One subsystem of CP008896 (sDiegoMart/coralme), a genome-scale metabolic model of an organism or community that the file does not name: 8 reactions and 11 genes.
The model file names no subsystems; reactions are grouped by the subsystem or pathway that their identifiers have in BiGG, VMH, KEGG or MetaCyc, so a group may be only a fragment of its pathway.

- L-Alanine <=> D-Alanine in the cytosol. Alanine racemase (EC 5.1.1.1), encoded by G_PA14_69990. Rhea 20249, 20250; KEGG R00401; MetaNetX MNXR95693.
- H2O + FAD + D-Alanine => Ammonium + Pyruvate + FADH2 in the cytosol. D-Amino acid dehydrogenase (EC 1.4.99.1, 1.4.99.-), encoded by G_PA14_67150 or G_PA14_70040. MetaNetX MNXR97073.
- 2-Oxoglutarate + L-Alanine <=> L-Glutamate + Pyruvate in the cytosol. L-alanine transaminase (EC 2.6.1.2, 2.6.1.-, 2.6.1.66), encoded by G_PA14_27500 or G_PA14_62400. Rhea 19453, 19454; KEGG R00258; MetaNetX MNXR95698.
- 2-Oxoglutarate + L-Aspartate <=> L-Glutamate + Oxaloacetate in the cytosol. Aspartate transaminase (EC 2.6.1.1, 2.6.1.57, 2.6.1.84), encoded by G_PA14_23500 or G_PA14_62480. Rhea 21824, 21825; KEGG R00355; MetaNetX MNXR96079.
- ATP + H2O + L-Aspartate + L-Glutamine => L-Glutamate + H+ + AMP + Diphosphate + L-Asparagine in the cytosol. Asparagine synthase (glutamine-hydrolysing) (EC 6.3.5.4), encoded by G_PA14_19370. Rhea 12228, 12229; KEGG R00578; MetaNetX MNXR96059.
- H2O + O2 + L-Aspartate => Hydrogen peroxide + Ammonium + Oxaloacetate in the cytosol. L-aspartate oxidase (EC 1.4.3.16, 1.4.3.2), encoded by G_PA14_54450. Rhea 19025, 19026; KEGG R00357; MetaNetX MNXR96088.
- L-Aspartate => Ammonium + Fumarate in the cytosol. L-aspartase (EC 4.3.1.1), encoded by G_PA14_71650. Rhea 16601, 16602; KEGG R00490; MetaNetX MNXR96099.
- H2O + L-Asparagine => Ammonium + L-Aspartate in the periplasm. L-asparaginase (EC 3.5.1.1, 3.5.1.38, 3.5.5.4), encoded by G_PA14_46970. Rhea 21016, 21017; KEGG R00485; MetaNetX MNXR96056.

Subsystem: Alanine and Aspartate Metabolism